Pathway: Biosynthesis of nucleotide sugars - Oecophyllibacter saccharovorans
KEGG pathway neh01250
Organism: Oecophyllibacter saccharovorans (Prokaryotes > Bacteria > Alphaproteobacteria > Oecophyllibacter)
Projected from a reference pathway through KEGG orthologs, so not all of it need apply to this organism.
Only part of this genome's gene assignments is listed here.
Class: Pathway map

UDP-MurNAc biosynthesis, Fru-6P => UDP-MurNAc (module M00995, complete in this genome)
Step 1: D-Fructose 6-phosphate => D-Glucosamine 6-phosphate. L-Glutamine + D-Fructose 6-phosphate <=> L-Glutamate + D-Glucosamine 6-phosphate (R00768, EC 2.6.1.16). Catalysed by glutamine---fructose-6-phosphate transaminase (isomerizing): glmS (E3E11_00035).
Step 2: D-Glucosamine 6-phosphate => alpha-D-Glucosamine 1-phosphate. alpha-D-Glucosamine 1-phosphate <=> D-Glucosamine 6-phosphate (R02060, EC 5.4.2.10). Catalysed by phosphoglucosamine mutase: E3E11_06380.
Step 3: alpha-D-Glucosamine 1-phosphate => N-Acetyl-alpha-D-glucosamine 1-phosphate. Acetyl-CoA + alpha-D-Glucosamine 1-phosphate <=> CoA + N-Acetyl-alpha-D-glucosamine 1-phosphate (R05332, EC 2.3.1.157). Catalysed by bifunctional UDP-N-acetylglucosamine pyrophosphorylase / glucosamine-1-phosphate N-acetyltransferase: glmU (E3E11_00030).
Step 4: N-Acetyl-alpha-D-glucosamine 1-phosphate => UDP-N-acetyl-alpha-D-glucosamine. UTP + N-Acetyl-alpha-D-glucosamine 1-phosphate <=> Diphosphate + UDP-N-acetyl-alpha-D-glucosamine (R00416, EC 2.7.7.23). Catalysed by bifunctional UDP-N-acetylglucosamine pyrophosphorylase / glucosamine-1-phosphate N-acetyltransferase: glmU.
Step 5: UDP-N-acetyl-alpha-D-glucosamine => UDP-N-acetyl-3-(1-carboxyvinyl)-D-glucosamine. Phosphoenolpyruvate + UDP-N-acetyl-alpha-D-glucosamine <=> UDP-N-acetyl-3-(1-carboxyvinyl)-D-glucosamine + Orthophosphate (R00660, EC 2.5.1.7). Catalysed by UDP-N-acetylglucosamine 1-carboxyvinyltransferase: murA (E3E11_02555).
Step 6: UDP-N-acetyl-3-(1-carboxyvinyl)-D-glucosamine => UDP-N-acetylmuramate. UDP-N-acetylmuramate + NAD+ <=> UDP-N-acetyl-3-(1-carboxyvinyl)-D-glucosamine + NADH + H+ (R03191, EC 1.3.1.98). Catalysed by UDP-N-acetylmuramate dehydrogenase: murB (E3E11_00995). Alternatively: UDP-N-acetylmuramate + NADP+ <=> UDP-N-acetyl-3-(1-carboxyvinyl)-D-glucosamine + NADPH + H+ (R03192, EC 1.3.1.98). Catalysed by UDP-N-acetylmuramate dehydrogenase: murB.

dTDP-L-Rha biosynthesis, Glc-1P => dTDP-L-Rha (module M00793, complete in this genome)
Step 1: D-Glucose 1-phosphate => dTDP-glucose. dTTP + D-Glucose 1-phosphate <=> Diphosphate + dTDP-glucose (R02328, EC 2.7.7.24). Catalysed by glucose-1-phosphate thymidylyltransferase: rfbA (E3E11_03950).
Step 2: dTDP-glucose => dTDP-4-oxo-6-deoxy-D-glucose. dTDP-glucose <=> dTDP-4-oxo-6-deoxy-D-glucose + H2O (R06513, EC 4.2.1.46). Catalysed by dTDP-glucose 4,6-dehydratase: rfbB (E3E11_03955).
Step 3: dTDP-4-oxo-6-deoxy-D-glucose <=> dTDP-4-dehydro-beta-L-rhamnose (R06514, EC 5.1.3.13). Catalysed by dTDP-4-dehydrorhamnose 3,5-epimerase: rfbC (E3E11_03945).
Step 4: dTDP-4-dehydro-beta-L-rhamnose => dTDP-L-rhamnose. dTDP-L-rhamnose + NADP+ <=> dTDP-4-dehydro-beta-L-rhamnose + NADPH + H+ (R02777, EC 1.1.1.133). Catalysed by dTDP-4-dehydrorhamnose reductase: rfbD (E3E11_03940).

GDP-Man biosynthesis, Fru-6P => GDP-Man (module M01000, complete in this genome)
Step 1: D-Fructose 6-phosphate <=> D-Mannose 6-phosphate. D-Mannose 6-phosphate <=> D-Fructose 6-phosphate (R00772, EC 5.3.1.8). Catalysed by mannose-1-phosphate guanylyltransferase / mannose-6-phosphate isomerase: E3E11_06240.
Step 2: D-Mannose 6-phosphate <=> D-Mannose 1-phosphate (R01818, EC 5.4.2.8). Catalysed by phosphomannomutase: E3E11_00585.
Step 3: D-Mannose 1-phosphate => GDP-mannose. GTP + D-Mannose 1-phosphate <=> Diphosphate + GDP-mannose (R00885, EC 2.7.7.13). Catalysed by mannose-1-phosphate guanylyltransferase / mannose-6-phosphate isomerase: E3E11_06240.

UDP-GlcA/GalA biosynthesis, UDP-Glc => UDP-GlcA => UDP-GalA (module M00999, complete in this genome)
Step 1: UDP-glucose => UDP-glucuronate. UDP-glucose + H2O + 2 NAD+ <=> UDP-glucuronate + 2 NADH + 2 H+ (R00286, EC 1.1.1.22). Catalysed by UDPglucose 6-dehydrogenase: E3E11_03510.
Step 2: UDP-glucuronate <=> UDP-D-galacturonate (R01385, EC 5.1.3.6). Catalysed by UDP-glucuronate 4-epimerase: E3E11_04355.

CMP-KDO biosynthesis, ribulose-5P => CMP-KDO (module M00063, partly present)
Step 1: D-Ribulose 5-phosphate => D-Arabinose 5-phosphate. D-Arabinose 5-phosphate <=> D-Ribulose 5-phosphate (R01530, EC 5.3.1.13). Catalysed by arabinose-5-phosphate isomerase: E3E11_07270.
Step 2: D-Arabinose 5-phosphate => 3-Deoxy-D-manno-octulosonate 8-phosphate. 3-Deoxy-D-manno-octulosonate 8-phosphate + Orthophosphate <=> Phosphoenolpyruvate + D-Arabinose 5-phosphate + H2O (R03254, EC 2.5.1.55). Catalysed by 2-dehydro-3-deoxyphosphooctonate aldolase (KDO 8-P synthase): E3E11_07850.
Step 3: 3-Deoxy-D-manno-octulosonate 8-phosphate => 3-Deoxy-D-manno-octulosonate. Reaction R03350.
Step 4: 3-Deoxy-D-manno-octulosonate => CMP-3-deoxy-D-manno-octulosonate. CTP + 3-Deoxy-D-manno-octulosonate <=> Diphosphate + CMP-3-deoxy-D-manno-octulosonate (R03351, EC 2.7.7.38). Catalysed by 3-deoxy-manno-octulosonate cytidylyltransferase (CMP-KDO synthetase): E3E11_07720.

ADP-LDmanHep biosynthesis, sedoheptulose-7P => ADP-LDmanHep (module M00064, partly present)
Step 1: Sedoheptulose 7-phosphate => D-glycero-beta-D-manno-Heptose 7-phosphate. Reaction R05645.
Step 2: D-glycero-beta-D-manno-Heptose 7-phosphate => D-glycero-beta-D-manno-Heptose 1,7-bisphosphate. ATP + D-glycero-beta-D-manno-Heptose 7-phosphate <=> ADP + D-glycero-beta-D-manno-Heptose 1,7-bisphosphate (R05646, EC 2.7.1.167). Catalysed by D-beta-D-heptose 7-phosphate kinase / D-beta-D-heptose 1-phosphate adenosyltransferase: rfaE2 (E3E11_04840).
Step 3: D-glycero-beta-D-manno-Heptose 1,7-bisphosphate => D-glycero-beta-D-manno-Heptose 1-phosphate. Reaction R05647.
Step 4: D-glycero-beta-D-manno-Heptose 1-phosphate => ADP-D-glycero-beta-D-manno-heptose. ATP + D-glycero-beta-D-manno-Heptose 1-phosphate <=> Diphosphate + ADP-D-glycero-beta-D-manno-heptose (R05644, EC 2.7.7.70). Catalysed by D-beta-D-heptose 7-phosphate kinase / D-beta-D-heptose 1-phosphate adenosyltransferase: rfaE2.
Step 5: ADP-D-glycero-beta-D-manno-heptose <=> ADP-L-glycero-beta-D-manno-heptose (R05176, EC 5.1.3.20). Catalysed by ADP-L-glycero-D-manno-heptose 6-epimerase: rfaD (E3E11_04285).

UDP-Glc biosynthesis, Glc => UDP-Glc (module M00549, partly present)
Step 1: alpha-D-Glucose => alpha-D-Glucose 6-phosphate. ATP + alpha-D-Glucose <=> ADP + alpha-D-Glucose 6-phosphate (R01786, EC 2.7.1.2). Catalysed by glucokinase: glk (E3E11_08360).
Step 2: alpha-D-Glucose 6-phosphate => D-Glucose 1-phosphate. Reaction R00959.
Step 3: D-Glucose 1-phosphate => UDP-glucose. UTP + D-Glucose 1-phosphate <=> Diphosphate + UDP-glucose (R00289, EC 2.7.7.9). Catalysed by UTP--glucose-1-phosphate uridylyltransferase: galU (E3E11_00590).

Further reactions
* UDP-2-acetamido-2-deoxy-alpha-D-ribo-hex-3-uluronate => UDP-2-acetamido-3-amino-2,3-dideoxy-alpha-D-glucuronate. UDP-2-acetamido-2-deoxy-alpha-D-ribo-hex-3-uluronate + L-Glutamate <=> UDP-2-acetamido-3-amino-2,3-dideoxy-alpha-D-glucuronate + 2-Oxoglutarate (R10141, EC 2.6.1.98). Catalysed by UDP-2-acetamido-2-deoxy-ribo-hexuluronate aminotransferase: E3E11_07530.
* UDP-glucose <=> UDP-alpha-D-galactose (R00291, EC 5.1.3.2). Catalysed by UDP-glucose 4-epimerase: galE (E3E11_06260).
* alpha-D-Glucose 6-phosphate <=> D-Fructose 6-phosphate (R13199, EC 5.3.1.9). Catalysed by glucose-6-phosphate isomerase: E3E11_06425; transaldolase / glucose-6-phosphate isomerase: E3E11_06420.
* D-Fructose => D-Fructose 6-phosphate. ATP + D-Fructose <=> ADP + D-Fructose 6-phosphate (R00760, EC 2.7.1.4). Catalysed by fructokinase: E3E11_04140.

Modules complete in this genome
* dTDP-L-Rha biosynthesis, Glc-1P => dTDP-L-Rha (M00793)
* UDP-GlcNAc biosynthesis, prokaryotes, Fru-6P => UDP-GlcNAc (M00909)
* UDP-MurNAc biosynthesis, Fru-6P => UDP-MurNAc (M00995)
* UDP-GlcA/GalA biosynthesis, UDP-Glc => UDP-GlcA => UDP-GalA (M00999)
* GDP-Man biosynthesis, Fru-6P => GDP-Man (M01000)
